Lactobacillus rhamnosus strain BPL5 (Tjmoutinho/Lactobacillus): Amino sugar and nucleotide sugar metabolism
Organism: Lacticaseibacillus rhamnosus
15 reactions and 17 genes.
The model file names no subsystems; reactions are grouped by the subsystem or pathway that their identifiers have in BiGG, VMH, KEGG or MetaCyc, so a group may be only a fragment of its pathway.

reaction | equation | compartment | EC | gene rule | PMID
rxn01287_c: ATP:L-arabinose 1-phosphotransferase | ATP + L-Arabinose <=> ADP + H+ + beta-L-Arabinose 1-phosphate | cytosol | 2.7.1.46 | 47715_._130_._peg_._2513 | -
rxn02975_c: CDP-3,6-dideoxy-D-glucose 2-epimerase | CDPparatose <=> CDPtyvelose | cytosol | 5.1.3.10 | 47715_._130_._peg_._198 | -
rxn01505_c: N-Acetyl-D-glucosamine 1-phosphate 1,6-phosphomutase | N-Acetyl-D-glucosamine 6-phosphate <=> N-Acetyl-D-glucosamine1-phosphate | cytosol | 5.4.2.3 | 47715_._130_._peg_._1947 or 47715_._130_._peg_._2834 | -
rxn00293_c: UTP:N-acetyl-alpha-D-glucosamine-1-phosphate uridylyltransferase | UTP + N-Acetyl-D-glucosamine1-phosphate <=> PPi + UDP-N-acetylglucosamine | cytosol | 2.7.7.23 | (47715_._130_._peg_._2619 and 47715_._130_._peg_._2619) or 47715_._130_._peg_._169 | -
rxn00292_c: UDP-N-acetyl-D-glucosamine 2-epimerase | H2O + UDP-N-acetylglucosamine => UDP + N-Acetyl-D-mannosamine | cytosol | 3.2.1.183, 5.1.3.14 | 47715_._130_._peg_._198 | -
rxn00295_c: UDP-N-acetyl-D-glucosamine 4-epimerase | UDP-N-acetylglucosamine <=> UDP-N-acetyl-D-galactosamine | cytosol | 5.1.3.2, 5.1.3.7 | 47715_._130_._peg_._1614 or 47715_._130_._peg_._192 | -
rxn00297_c: UDP-N-acetyl-D-glucosamine 2-epimerase | UDP-N-acetylglucosamine <=> UDP-N-acetyl-D-mannosamine | cytosol | 5.1.3.14 | 47715_._130_._peg_._198 | -
rxn00461_c: Phosphoenolpyruvate:UDP-N-acetyl-D-glucosamine 1-carboxyvinyl-transferase | UDP-N-acetylglucosamine + Phosphoenolpyruvate <=> Phosphate + UDP-N-acetylglucosamine enolpyruvate | cytosol | 2.5.1.7 | 47715_._130_._peg_._2639 | -
rxn02285_c: UDP-N-acetylmuramate:NADP+ oxidoreductase | NADP + UDP-MurNAc <=> NADPH + H+ + UDP-N-acetylglucosamine enolpyruvate | cytosol | 1.1.1.158, 1.3.1.98 | 47715_._130_._peg_._1235 | -
rxn01484_c: N-Acetyl-D-glucosamine-6-phosphate amidohydrolase | H2O + N-Acetyl-D-glucosamine 6-phosphate <=> Acetate + D-Glucosamine phosphate | cytosol | 3.5.1.25 | 47715_._130_._peg_._1927 or 47715_._130_._peg_._344 | -
rxn00552_c: D-glucosamine-6-phosphate aminohydrolase (ketol isomerizing) | H2O + D-Glucosamine phosphate => NH3 + D-fructose-6-phosphate | cytosol | 3.5.99.6 | 47715_._130_._peg_._2297 | -
rxn01485_c: D-Glucosamine 1-phosphate 1,6-phosphomutase | D-Glucosamine1-phosphate <=> D-Glucosamine phosphate | cytosol | 5.4.2.10 | 47715_._130_._peg_._1218 or 47715_._130_._peg_._1290 | -
rxn00215_c: UDP-glucose 4,6-hydro-lyase (UDP-4-dehydro-6-deoxy-D-glucose-forming) | UDP-glucose <=> H2O + UDP-4-oxo-6-deoxy-D-glucose | cytosol | 4.2.1.76 | 47715_._130_._peg_._2204 | -
rxn03638_c: Acetyl-CoA:D-glucosamine-1-phosphate N-acetyltransferase | Acetyl-CoA + D-Glucosamine1-phosphate => CoA + H+ + N-Acetyl-D-glucosamine1-phosphate | cytosol | 2.3.1.157 | 47715_._130_._peg_._2619 and 47715_._130_._peg_._2619 | -
rxn01455_c: ATP:D-galacturonate 1-phosphotransferase | ATP + D-Galacturonate <=> ADP + H+ + D-Galacturonate 1-phosphate | cytosol | 2.7.1.44 | 47715_._130_._peg_._489 | -